Transport, Outer Membrane Porin in an organism or community that the file does not name
Subsystem of GCF_964250425.1 (pascalaldo/bigg_models_data), a genome-scale metabolic model of an organism or community that the file does not name. It holds 27 reactions and 2 genes.
The model file names no subsystems; reactions are grouped by the subsystem or pathway that their identifiers have in BiGG, VMH, KEGG or MetaCyc, so a group may be only a fragment of its pathway.

- CO2 [extracellular space] <-> CO2 [periplasm]. CO2 transport via diffusion (extracellular to periplasm), spontaneous (no gene).
- Fe2+ [extracellular space] <-> Fe2+ [periplasm]. Iron (II) transport via diffusion (extracellular to periplasm), encoded by CLOINNGCF_964250425_04855.
- Hydrogen peroxide [extracellular space] <-> Hydrogen peroxide [periplasm]. Hydrogen peroxide transport via diffusion (external), spontaneous (no gene).
- H2O [extracellular space] <-> H2O [periplasm]. H2O transport via diffusion (extracellular to periplasm), spontaneous (no gene).
- Methanol [extracellular space] <-> Methanol [periplasm]. Methanol transport via diffusion (extracellular to periplasm), spontaneous (no gene).
- Magnesium [extracellular space] <-> Magnesium [periplasm]. Magnesium (Mg+2) transport via diffusion (extracellular to periplasm), encoded by CLOINNGCF_964250425_09615.
- Ammonium [extracellular space] <-> Ammonium [periplasm]. Ammonia transport via diffusion (extracellular to periplasm), spontaneous (no gene).
- O2 [extracellular space] <-> O2 [periplasm]. Oxygen transport via diffusion (extracellular to periplasm), spontaneous (no gene).
Boundary reactions, extracellular space, both ways: Adenine; 2-Aminoethylphosphonate; N-Acetyl-D-glucosamine(anhydrous)N-Acetylmuramic acid; Cadmium; Chloride; D-Fructose; Fumarate; D Galactosamine C6H13NO5; Beta D-Galactose; Hydrogen; Hypoxanthine; L-alanine-L-glutamate; 2(alpha-D-Mannosyl)-D-glycerate; D-Mannitol; L-Prolinylglycine; Selenate; Trehalose; Urea; Zinc.